A KEGG organism pathway
Organism: Klebsiella variicola At-22 (Prokaryotes > Bacteria > Enterobacteria > Klebsiella) (part 1 of 2)
Projected from a reference pathway through KEGG orthologs, so not all of it need apply to this organism.

## Reaction sequence 1
(1) L-Glutamate => L-Glutamyl-tRNA(Glu). tRNA(Glu) + L-Glutamate + ATP <=> L-Glutamyl-tRNA(Glu) + Diphosphate + AMP (R05578, EC 6.1.1.17). Catalysed by glutamyl-tRNA synthetase: Kvar_1302.
(2) L-Glutamyl-tRNA(Glu) => (S)-4-Amino-5-oxopentanoate. L-Glutamyl-tRNA(Glu) + NADPH + H+ <=> (S)-4-Amino-5-oxopentanoate + tRNA(Glu) + NADP+ (R04109, EC 1.2.1.70). Catalysed by glutamyl-tRNA reductase: Kvar_1947.
(3) (S)-4-Amino-5-oxopentanoate => 5-Aminolevulinate. 5-Aminolevulinate <=> (S)-4-Amino-5-oxopentanoate (R02272, EC 5.4.3.8). Catalysed by glutamate-1-semialdehyde 2,1-aminomutase: Kvar_4212.
(4) 5-Aminolevulinate => Porphobilinogen. 2 5-Aminolevulinate <=> Porphobilinogen + 2 H2O (R00036, EC 4.2.1.24). Catalysed by porphobilinogen synthase: Kvar_4065.
(5) Porphobilinogen => Hydroxymethylbilane. 4 Porphobilinogen + H2O <=> Hydroxymethylbilane + 4 Ammonia (R00084, EC 2.5.1.61). Catalysed by hydroxymethylbilane synthase: Kvar_4928.
(6) Hydroxymethylbilane => Uroporphyrinogen III. Hydroxymethylbilane <=> Uroporphyrinogen III + H2O (R03165, EC 4.2.1.75). Catalysed by uroporphyrinogen-III synthase: Kvar_4929.
(7) Uroporphyrinogen III => Coproporphyrinogen III. Uroporphyrinogen III <=> Coproporphyrinogen III + 4 CO2 (R03197, EC 4.1.1.37). Catalysed by uroporphyrinogen decarboxylase: Kvar_4863.
(8) Coproporphyrinogen III => Protoporphyrinogen IX. Coproporphyrinogen III + Oxygen <=> Protoporphyrinogen IX + 2 CO2 + 2 H2O (R03220, EC 1.3.3.3). Catalysed by coproporphyrinogen III oxidase: Kvar_1276. Alternatively: Coproporphyrinogen III + 2 S-Adenosyl-L-methionine <=> Protoporphyrinogen IX + 2 CO2 + 2 L-Methionine + 2 5'-Deoxyadenosine (R06895, EC 1.3.98.3). Catalysed by oxygen-independent coproporphyrinogen III oxidase: Kvar_5049.
(9) Protoporphyrinogen IX => Protoporphyrin. Protoporphyrinogen IX + 3 Quinone <=> Protoporphyrin + 3 Hydroquinone (R09489, EC 1.3.5.3). Catalysed by menaquinone-dependent protoporphyrinogen oxidase: Kvar_4888.
(10) Protoporphyrin => Heme. Protoporphyrin + Fe2+ <=> Heme + 2 H+ (R00310, EC 4.98.1.1). Catalysed by protoporphyrin/coproporphyrin ferrochelatase: Kvar_3924.

## Reaction sequence 2
(1) Cob(II)yrinate a,c diamide => Adenosyl cobyrinate a,c diamide. 2 ATP + 2 Cob(II)yrinate a,c diamide + [Reduced NADPH---hemoprotein reductase] <=> 2 Triphosphate + 2 Adenosyl cobyrinate a,c diamide + [Oxidized NADPH---hemoprotein reductase] (R12184, EC 2.5.1.17). Catalysed by cob(I)alamin adenosyltransferase: Kvar_3048.
(2) Adenosyl cobyrinate a,c diamide => Adenosyl cobyrinate hexaamide. Adenosyl cobyrinate a,c diamide + 4 L-Glutamine + 4 ATP + 4 H2O <=> Adenosyl cobyrinate hexaamide + 4 L-Glutamate + 4 Orthophosphate + 4 ADP (R05225, EC 6.3.5.10). Catalysed by adenosylcobyric acid synthase: Kvar_0886.
(3) Adenosyl cobyrinate hexaamide => Adenosyl cobinamide. ATP + Adenosyl cobyrinate hexaamide + (R)-1-Aminopropan-2-ol <=> ADP + Orthophosphate + Adenosyl cobinamide (R07302, EC 6.3.1.10). Catalysed by adenosylcobinamide-phosphate synthase: Kvar_0871.
(4) Adenosyl cobinamide => Adenosyl cobinamide phosphate. Adenosyl cobinamide + ATP <=> Adenosyl cobinamide phosphate + ADP (R05221, EC 2.7.1.156). Catalysed by adenosylcobinamide kinase / adenosylcobinamide-phosphate guanylyltransferase: Kvar_0887. Alternatively: Adenosyl cobinamide + GTP <=> Adenosyl cobinamide phosphate + GDP (R06558, EC 2.7.1.156). Catalysed by adenosylcobinamide kinase / adenosylcobinamide-phosphate guanylyltransferase: Kvar_0887.
- Alternative to steps 3-4: Adenosyl cobyrinate hexaamide => Adenosyl cobinamide phosphate. Adenosyl cobyrinate hexaamide + D-1-Aminopropan-2-ol O-phosphate + ATP <=> Adenosyl cobinamide phosphate + ADP + Orthophosphate (R06529, EC 6.3.1.10). Catalysed by adenosylcobinamide-phosphate synthase: Kvar_0871.
(5) Adenosyl cobinamide phosphate => Adenosine-GDP-cobinamide. Adenosyl cobinamide phosphate + GTP <=> Adenosine-GDP-cobinamide + Diphosphate (R05222, EC 2.7.7.62). Catalysed by adenosylcobinamide kinase / adenosylcobinamide-phosphate guanylyltransferase: Kvar_0887.
(6) New starting compound: Dimethylbenzimidazole => N1-(5-Phospho-alpha-D-ribosyl)-5,6-dimethylbenzimidazole. Nicotinate D-ribonucleotide + Dimethylbenzimidazole <=> Nicotinate + N1-(5-Phospho-alpha-D-ribosyl)-5,6-dimethylbenzimidazole + H+ (R04148, EC 2.4.2.21). Catalysed by nicotinate-nucleotide--dimethylbenzimidazole phosphoribosyltransferase: Kvar_0888, Kvar_1615.
(7) N1-(5-Phospho-alpha-D-ribosyl)-5,6-dimethylbenzimidazole => alpha-Ribazole. N1-(5-Phospho-alpha-D-ribosyl)-5,6-dimethylbenzimidazole + H2O <=> alpha-Ribazole + Orthophosphate (R04594, EC 3.1.3.73). Catalysed by alpha-ribazole phosphatase: Kvar_3696.
(8) Adenosine-GDP-cobinamide + alpha-Ribazole => Cobamide coenzyme. Cobamide coenzyme + GMP <=> Adenosine-GDP-cobinamide + alpha-Ribazole (R05223, EC 2.7.8.26). Catalysed by adenosylcobinamide-GDP ribazoletransferase: Kvar_1614.

## Reaction sequence 3
(1) Malonyl-[acyl-carrier protein] => Malonyl-[acp] methyl ester. S-Adenosyl-L-methionine + Malonyl-[acyl-carrier protein] <=> S-Adenosyl-L-homocysteine + Malonyl-[acp] methyl ester (R09543, EC 2.1.1.197). Catalysed by malonyl-CoA O-methyltransferase: Kvar_3580.
(2) Malonyl-[acp] methyl ester => 3-Ketoglutaryl-[acp] methyl ester. Malonyl-[acp] methyl ester + Malonyl-[acyl-carrier protein] <=> 3-Ketoglutaryl-[acp] methyl ester + CO2 + Acyl-carrier protein (R10115, EC 2.3.1.179, 2.3.1.41). Catalysed by 3-oxoacyl-[acyl-carrier-protein] synthase I: Kvar_1336; 3-oxoacyl-[acyl-carrier-protein] synthase II: Kvar_2535, Kvar_3287.
(3) 3-Ketoglutaryl-[acp] methyl ester => 3-Hydroxyglutaryl-[acp] methyl ester. 3-Ketoglutaryl-[acp] methyl ester + NADPH + H+ <=> 3-Hydroxyglutaryl-[acp] methyl ester + NADP+ (R10116, EC 1.1.1.100). Catalysed by 3-oxoacyl-[acyl-carrier protein] reductase: Kvar_3152, Kvar_3289, Kvar_3748.
(4) 3-Hydroxyglutaryl-[acp] methyl ester => Enoylglutaryl-[acp] methyl ester. 3-Hydroxyglutaryl-[acp] methyl ester <=> Enoylglutaryl-[acp] methyl ester + H2O (R10117, EC 4.2.1.59). Catalysed by 3-hydroxyacyl-[acyl-carrier-protein] dehydratase: Kvar_4188.
(5) Enoylglutaryl-[acp] methyl ester => Glutaryl-[acp] methyl ester. Enoylglutaryl-[acp] methyl ester + NADPH + H+ <=> Glutaryl-[acp] methyl ester + NADP+ (R10118, EC 1.3.1.10). Catalysed by enoyl-[acyl-carrier protein] reductase I: Kvar_3029.
(6) Glutaryl-[acp] methyl ester => 3-Ketopimeloyl-[acp] methyl ester. Glutaryl-[acp] methyl ester + Malonyl-[acyl-carrier protein] <=> 3-Ketopimeloyl-[acp] methyl ester + CO2 + Acyl-carrier protein (R10119, EC 2.3.1.179, 2.3.1.41). Catalysed by 3-oxoacyl-[acyl-carrier-protein] synthase I: Kvar_1336; 3-oxoacyl-[acyl-carrier-protein] synthase II: Kvar_2535, Kvar_3287.
(7) 3-Ketopimeloyl-[acp] methyl ester => 3-Hydroxypimeloyl-[acp] methyl ester. 3-Ketopimeloyl-[acp] methyl ester + NADPH + H+ <=> 3-Hydroxypimeloyl-[acp] methyl ester + NADP+ (R10120, EC 1.1.1.100). Catalysed by 3-oxoacyl-[acyl-carrier protein] reductase: Kvar_3152, Kvar_3289, Kvar_3748.
(8) 3-Hydroxypimeloyl-[acp] methyl ester => Enoylpimeloyl-[acp] methyl ester. 3-Hydroxypimeloyl-[acp] methyl ester <=> Enoylpimeloyl-[acp] methyl ester + H2O (R10121, EC 4.2.1.59). Catalysed by 3-hydroxyacyl-[acyl-carrier-protein] dehydratase: Kvar_4188.
(9) Enoylpimeloyl-[acp] methyl ester => Pimeloyl-[acyl-carrier protein] methyl ester. Enoylpimeloyl-[acp] methyl ester + NADPH + H+ <=> Pimeloyl-[acyl-carrier protein] methyl ester + NADP+ (R10122, EC 1.3.1.10). Catalysed by enoyl-[acyl-carrier protein] reductase I: Kvar_3029.
(10) Pimeloyl-[acyl-carrier protein] methyl ester => Pimeloyl-[acyl-carrier protein]. Pimeloyl-[acyl-carrier protein] methyl ester + H2O <=> Pimeloyl-[acyl-carrier protein] + Methanol (R09725, EC 3.1.1.85). Catalysed by pimeloyl-[acyl-carrier protein] methyl ester esterase: Kvar_0319.

## Reaction sequence 4
(1) GTP => 2,5-Diamino-6-(5-phospho-D-ribosylamino)pyrimidin-4(3H)-one. GTP + 4 H2O <=> Formate + 2,5-Diamino-6-(5-phospho-D-ribosylamino)pyrimidin-4(3H)-one + 2 Orthophosphate (R00425, EC 3.5.4.25). Catalysed by GTP cyclohydrolase II: Kvar_3040.
(2) 2,5-Diamino-6-(5-phospho-D-ribosylamino)pyrimidin-4(3H)-one => 5-Amino-6-(5'-phosphoribosylamino)uracil. 2,5-Diamino-6-(5-phospho-D-ribosylamino)pyrimidin-4(3H)-one + H2O <=> 5-Amino-6-(5'-phosphoribosylamino)uracil + Ammonia (R03459, EC 3.5.4.26). Catalysed by diaminohydroxyphosphoribosylaminopyrimidine deaminase / 5-amino-6-(5-phosphoribosylamino)uracil reductase: Kvar_4015.
(3) 5-Amino-6-(5'-phosphoribosylamino)uracil => 5-Amino-6-(5'-phospho-D-ribitylamino)uracil. 5-Amino-6-(5'-phospho-D-ribitylamino)uracil + NADP+ <=> 5-Amino-6-(5'-phosphoribosylamino)uracil + NADPH + H+ (R03458, EC 1.1.1.193). Catalysed by diaminohydroxyphosphoribosylaminopyrimidine deaminase / 5-amino-6-(5-phosphoribosylamino)uracil reductase: Kvar_4015.
(4) 5-Amino-6-(5'-phospho-D-ribitylamino)uracil => 5-Amino-6-(1-D-ribitylamino)uracil. 5-Amino-6-(5'-phospho-D-ribitylamino)uracil + H2O <=> 5-Amino-6-(1-D-ribitylamino)uracil + Orthophosphate (R07280, EC 3.1.3.104). Catalysed by FMN hydrolase / 5-amino-6-(5-phospho-D-ribitylamino)uracil phosphatase: Kvar_3502; FMN hydrolase / 5-amino-6-(5-phospho-D-ribitylamino)uracil phosphatase: Kvar_4921.
(5) New starting compound: D-Ribulose 5-phosphate => L-3,4-Dihydroxybutan-2-one 4-phosphate. D-Ribulose 5-phosphate <=> L-3,4-Dihydroxybutan-2-one 4-phosphate + Formate (R07281, EC 4.1.99.12). Catalysed by 3,4-dihydroxy 2-butanone 4-phosphate synthase: Kvar_0642.
(6) 5-Amino-6-(1-D-ribitylamino)uracil + L-3,4-Dihydroxybutan-2-one 4-phosphate => 6,7-Dimethyl-8-(D-ribityl)lumazine. 5-Amino-6-(1-D-ribitylamino)uracil + L-3,4-Dihydroxybutan-2-one 4-phosphate <=> 6,7-Dimethyl-8-(D-ribityl)lumazine + 2 H2O + Orthophosphate (R04457, EC 2.5.1.78). Catalysed by 6,7-dimethyl-8-ribityllumazine synthase: Kvar_4014.
(7) 6,7-Dimethyl-8-(D-ribityl)lumazine => Riboflavin. 2 6,7-Dimethyl-8-(D-ribityl)lumazine <=> Riboflavin + 5-Amino-6-(1-D-ribitylamino)uracil (R00066, EC 2.5.1.9). Catalysed by riboflavin synthase: Kvar_2301.
(8) Riboflavin => FMN. ATP + Riboflavin <=> ADP + FMN (R00549, EC 2.7.1.26). Catalysed by riboflavin kinase / FMN adenylyltransferase: Kvar_4375.
(9) FMN => FAD. ATP + FMN <=> Diphosphate + FAD (R00161, EC 2.7.7.2). Catalysed by riboflavin kinase / FMN adenylyltransferase: Kvar_4375.

## Reaction sequence 5
(1) Chorismate <=> Isochorismate (R01717, EC 5.4.4.2). Catalysed by menaquinone-specific isochorismate synthase: Kvar_1390.
(2) Isochorismate => 2-Succinyl-5-enolpyruvyl-6-hydroxy-3-cyclohexene-1-carboxylate. Isochorismate + 2-Oxoglutarate <=> 2-Succinyl-5-enolpyruvyl-6-hydroxy-3-cyclohexene-1-carboxylate + CO2 (R08165, EC 2.2.1.9). Catalysed by 2-succinyl-5-enolpyruvyl-6-hydroxy-3-cyclohexene-1-carboxylate synthase: Kvar_1391.
(3) 2-Succinyl-5-enolpyruvyl-6-hydroxy-3-cyclohexene-1-carboxylate => (1R,6R)-6-Hydroxy-2-succinylcyclohexa-2,4-diene-1-carboxylate. 2-Succinyl-5-enolpyruvyl-6-hydroxy-3-cyclohexene-1-carboxylate <=> (1R,6R)-6-Hydroxy-2-succinylcyclohexa-2,4-diene-1-carboxylate + Pyruvate (R08166, EC 4.2.99.20). Catalysed by 2-succinyl-6-hydroxy-2,4-cyclohexadiene-1-carboxylate synthase: Kvar_1392.
(4) (1R,6R)-6-Hydroxy-2-succinylcyclohexa-2,4-diene-1-carboxylate => 2-Succinylbenzoate. 2-Succinylbenzoate + H2O <=> (1R,6R)-6-Hydroxy-2-succinylcyclohexa-2,4-diene-1-carboxylate (R04031, EC 4.2.1.113). Catalysed by o-succinylbenzoate synthase: Kvar_1394.
(5) 2-Succinylbenzoate => 2-Succinylbenzoyl-CoA. ATP + 2-Succinylbenzoate + CoA <=> AMP + Diphosphate + 2-Succinylbenzoyl-CoA (R04030, EC 6.2.1.26). Catalysed by o-succinylbenzoate---CoA ligase: Kvar_1395.
(6) 2-Succinylbenzoyl-CoA => 1,4-Dihydroxy-2-naphthoyl-CoA. 2-Succinylbenzoyl-CoA <=> 1,4-Dihydroxy-2-naphthoyl-CoA + H2O (R07263, EC 4.1.3.36). Catalysed by naphthoate synthase: Kvar_1393.
(7) 1,4-Dihydroxy-2-naphthoyl-CoA => 1,4-Dihydroxy-2-naphthoate. 1,4-Dihydroxy-2-naphthoyl-CoA + H2O <=> 1,4-Dihydroxy-2-naphthoate + CoA (R07262, EC 3.1.2.28). Catalysed by 1,4-dihydroxy-2-naphthoyl-CoA hydrolase: Kvar_2034.
(8) 1,4-Dihydroxy-2-naphthoate + all-trans-Polyprenyl diphosphate => Demethylmenaquinol. all-trans-Polyprenyl diphosphate + 1,4-Dihydroxy-2-naphthoate <=> Demethylmenaquinol + Diphosphate + CO2 (R10757, EC 2.5.1.74). Catalysed by 1,4-dihydroxy-2-naphthoate polyprenyltransferase: Kvar_4993.
(9) Demethylmenaquinol => Menaquinol. Demethylmenaquinol + S-Adenosyl-L-methionine <=> Menaquinol + S-Adenosyl-L-homocysteine (R09736, EC 2.1.1.163). Catalysed by demethylmenaquinone methyltransferase / 2-methoxy-6-polyprenyl-1,4-benzoquinol methylase: Kvar_4903.

## Reaction sequence 6
(1) Chorismate <=> 4-Hydroxybenzoate. 4-Hydroxybenzoate + Pyruvate <=> Chorismate (R01302, EC 4.1.3.40). Catalysed by chorismate lyase: Kvar_4821.
(2) 4-Hydroxybenzoate + all-trans-Polyprenyl diphosphate => 4-Hydroxy-3-polyprenylbenzoate. all-trans-Polyprenyl diphosphate + 4-Hydroxybenzoate <=> 4-Hydroxy-3-polyprenylbenzoate + Diphosphate (R05000, EC 2.5.1.39). Catalysed by 4-hydroxybenzoate polyprenyltransferase: Kvar_4820.
(3) 4-Hydroxy-3-polyprenylbenzoate => 2-Polyprenylphenol. 2-Polyprenylphenol + CO2 <=> 4-Hydroxy-3-polyprenylbenzoate (R04985, EC 4.1.1.98). Catalysed by 4-hydroxy-3-polyprenylbenzoate decarboxylase: Kvar_4895; flavin prenyltransferase: Kvar_0967, Kvar_1353.
(4) 2-Polyprenylphenol => 2-Polyprenyl-6-hydroxyphenol. 2-Polyprenylphenol + NADPH + H+ + Oxygen <=> 2-Polyprenyl-6-hydroxyphenol + NADP+ + H2O (R08768, EC 1.14.13.240). Catalysed by 2-polyprenylphenol 6-hydroxylase: Kvar_0726.
(5) 2-Polyprenyl-6-hydroxyphenol => 2-Polyprenyl-6-methoxyphenol. 2-Polyprenyl-6-hydroxyphenol + S-Adenosyl-L-methionine <=> 2-Polyprenyl-6-methoxyphenol + S-Adenosyl-L-homocysteine (R08769, EC 2.1.1.222). Catalysed by 2-polyprenyl-6-hydroxyphenyl methylase / 3-demethylubiquinone-9 3-methyltransferase: Kvar_1412.
(6) 2-Polyprenyl-6-methoxyphenol => 2-Methoxy-6-all-trans-polyprenyl-1,4-benzoquinol. 2-Polyprenyl-6-methoxyphenol + Oxygen <=> 2-Methoxy-6-all-trans-polyprenyl-1,4-benzoquinol + H2O (R12658, EC 1.14.13.-). Catalysed by 2-octaprenyl-6-methoxyphenol hydroxylase: Kvar_0725.
(7) 2-Methoxy-6-all-trans-polyprenyl-1,4-benzoquinol => 5-Methoxy-2-methyl-3-(all-trans-polyprenyl)benzene-1,4-diol. S-Adenosyl-L-methionine + 2-Methoxy-6-all-trans-polyprenyl-1,4-benzoquinol <=> S-Adenosyl-L-homocysteine + 5-Methoxy-2-methyl-3-(all-trans-polyprenyl)benzene-1,4-diol (R09737, EC 2.1.1.201). Catalysed by demethylmenaquinone methyltransferase / 2-methoxy-6-polyprenyl-1,4-benzoquinol methylase: Kvar_4903.
(8) 5-Methoxy-2-methyl-3-(all-trans-polyprenyl)benzene-1,4-diol => 3-Demethylubiquinol. 5-Methoxy-2-methyl-3-(all-trans-polyprenyl)benzene-1,4-diol + Reduced acceptor + Oxygen <=> 3-Demethylubiquinol + Acceptor + H2O (R12067, EC 1.14.99.60). Catalysed by 3-demethoxyubiquinol 3-hydroxylase: Kvar_3679.
(9) 3-Demethylubiquinol => Ubiquinol. S-Adenosyl-L-methionine + 3-Demethylubiquinol <=> S-Adenosyl-L-homocysteine + Ubiquinol (R12657, EC 2.1.1.64). Catalysed by 2-polyprenyl-6-hydroxyphenyl methylase / 3-demethylubiquinone-9 3-methyltransferase: Kvar_1412.

## Reaction sequence 7 (genes listed for only part of it)
(1) GTP => Formamidopyrimidine nucleoside triphosphate. GTP + H2O <=> Formamidopyrimidine nucleoside triphosphate (R00428, EC 3.5.4.16). Catalysed by GTP cyclohydrolase IA: Kvar_1472.
(2) Formamidopyrimidine nucleoside triphosphate => 2,5-Diaminopyrimidine nucleoside triphosphate. Formamidopyrimidine nucleoside triphosphate + H2O <=> 2,5-Diaminopyrimidine nucleoside triphosphate + Formate (R05046, EC 3.5.4.16). Catalysed by GTP cyclohydrolase IA: Kvar_1472.
(3) 2,5-Diaminopyrimidine nucleoside triphosphate <=> 2,5-Diamino-6-(5'-triphosphoryl-3',4'-trihydroxy-2'-oxopentyl)-amino-4-oxopyrimidine (R05048, EC 3.5.4.16). Catalysed by GTP cyclohydrolase IA: Kvar_1472.
(4) 2,5-Diamino-6-(5'-triphosphoryl-3',4'-trihydroxy-2'-oxopentyl)-amino-4-oxopyrimidine => 7,8-Dihydroneopterin 3'-triphosphate. 7,8-Dihydroneopterin 3'-triphosphate + H2O <=> 2,5-Diamino-6-(5'-triphosphoryl-3',4'-trihydroxy-2'-oxopentyl)-amino-4-oxopyrimidine (R04639, EC 3.5.4.16). Catalysed by GTP cyclohydrolase IA: Kvar_1472.
(5) 7,8-Dihydroneopterin 3'-triphosphate => Dihydroneopterin phosphate. 7,8-Dihydroneopterin 3'-triphosphate + H2O <=> Dihydroneopterin phosphate + Diphosphate (R04638, EC 3.6.1.67). Catalysed by dihydroneopterin triphosphate diphosphatase: Kvar_1726.
(6) Dihydroneopterin phosphate => 7,8-Dihydroneopterin. Reaction R04621. No gene is listed for this step.
- Alternative to steps 5-6: 7,8-Dihydroneopterin 3'-triphosphate => 7,8-Dihydroneopterin. 7,8-Dihydroneopterin 3'-triphosphate + 3 H2O <=> 7,8-Dihydroneopterin + 3 Orthophosphate (R04620, EC 3.1.3.1). Catalysed by alkaline phosphatase: Kvar_4054.
(7) 7,8-Dihydroneopterin => 6-(Hydroxymethyl)-7,8-dihydropterin. 7,8-Dihydroneopterin <=> Glycolaldehyde + 6-(Hydroxymethyl)-7,8-dihydropterin (R03504, EC 4.1.2.25). Catalysed by 7,8-dihydroneopterin aldolase/epimerase/oxygenase: Kvar_0633.
(8) 6-(Hydroxymethyl)-7,8-dihydropterin => 6-Hydroxymethyl-7,8-dihydropterin diphosphate. ATP + 6-(Hydroxymethyl)-7,8-dihydropterin <=> AMP + 6-Hydroxymethyl-7,8-dihydropterin diphosphate (R03503, EC 2.7.6.3). Catalysed by 2-amino-4-hydroxy-6-hydroxymethyldihydropteridine diphosphokinase: Kvar_4240.
(9) From the product of step 7: 6-(Hydroxymethyl)-7,8-dihydropterin => Dihydropteroate. 6-(Hydroxymethyl)-7,8-dihydropterin + 4-Aminobenzoate <=> Dihydropteroate + H2O (R03066, EC 2.5.1.15). Catalysed by dihydropteroate synthase: Kvar_0512.
(10) From the product of step 8: 6-Hydroxymethyl-7,8-dihydropterin diphosphate => Dihydropteroate. 6-Hydroxymethyl-7,8-dihydropterin diphosphate + 4-Aminobenzoate <=> Diphosphate + Dihydropteroate (R03067, EC 2.5.1.15). Catalysed by dihydropteroate synthase: Kvar_0512.
(11) Dihydropteroate => Dihydrofolate. ATP + Dihydropteroate + L-Glutamate <=> ADP + Orthophosphate + Dihydrofolate (R02237, EC 6.3.2.12, 6.3.2.17). Catalysed by dihydrofolate synthase / folylpolyglutamate synthase: Kvar_1349.
(12) Dihydrofolate <=> Tetrahydrofolate. Tetrahydrofolate + NAD+ <=> Dihydrofolate + NADH + H+ (R00936, EC 1.5.1.3). Catalysed by dihydrofolate reductase: Kvar_4338. Alternatively: Tetrahydrofolate + NADP+ <=> Dihydrofolate + NADPH + H+ (R00939, EC 1.5.1.3). Catalysed by dihydrofolate reductase: Kvar_4338.

## Reaction sequence 8 (genes listed for only part of it)
(1) Sulfur-carrier protein => Adenylyl-[sulfur-carrier protein]. Sulfur-carrier protein + ATP <=> Adenylyl-[sulfur-carrier protein] + Diphosphate (R07459, EC 2.7.7.73). Catalysed by sulfur carrier protein ThiS adenylyltransferase: Kvar_4868.
(2) Adenylyl-[sulfur-carrier protein] => Thiocarboxy-[sulfur-carrier protein]. [Enzyme]-S-sulfanylcysteine + Adenylyl-[sulfur-carrier protein] + Reduced acceptor <=> AMP + Thiocarboxy-[sulfur-carrier protein] + [Enzyme]-cysteine + Acceptor (R07461, EC 2.8.1.4). Catalysed by tRNA uracil 4-sulfurtransferase: Kvar_4006.
(3) New starting compound: L-Tyrosine => Iminoglycine. L-Tyrosine + S-Adenosyl-L-methionine + Reduced acceptor <=> Iminoglycine + 4-Cresol + 5'-Deoxyadenosine + L-Methionine + Acceptor (R10246, EC 4.1.99.19). Catalysed by 2-iminoacetate synthase: Kvar_4871.
(4) 1-Deoxy-D-xylulose 5-phosphate + Iminoglycine + Thiocarboxy-[sulfur-carrier protein] => 2-[(2R,5Z)-2-Carboxy-4-methylthiazol-5(2H)-ylidene]ethyl phosphate. 1-Deoxy-D-xylulose 5-phosphate + Iminoglycine + Thiocarboxy-[sulfur-carrier protein] <=> 2-[(2R,5Z)-2-Carboxy-4-methylthiazol-5(2H)-ylidene]ethyl phosphate + Sulfur-carrier protein + 2 H2O (R10247, EC 2.8.1.10). Catalysed by thiazole synthase: Kvar_4870.
(5) 2-[(2R,5Z)-2-Carboxy-4-methylthiazol-5(2H)-ylidene]ethyl phosphate => 2-(2-Carboxy-4-methylthiazol-5-yl)ethyl phosphate. Reaction R09977. No gene is listed for this step.
(6) New starting compound: Aminoimidazole ribotide => 4-Amino-2-methyl-5-(phosphooxymethyl)pyrimidine. Aminoimidazole ribotide + S-Adenosyl-L-methionine <=> 4-Amino-2-methyl-5-(phosphooxymethyl)pyrimidine + 5'-Deoxyadenosine + L-Methionine + Formate + CO (R03472, EC 4.1.99.17). Catalysed by phosphomethylpyrimidine synthase: Kvar_4866.
(7) 4-Amino-2-methyl-5-(phosphooxymethyl)pyrimidine => 4-Amino-5-hydroxymethyl-2-methylpyrimidine diphosphate. ATP + 4-Amino-2-methyl-5-(phosphooxymethyl)pyrimidine <=> ADP + 4-Amino-5-hydroxymethyl-2-methylpyrimidine diphosphate (R04509, EC 2.7.4.7). Catalysed by hydroxymethylpyrimidine/phosphomethylpyrimidine kinase: Kvar_1517.
(8) 4-Amino-5-hydroxymethyl-2-methylpyrimidine diphosphate + 2-(2-Carboxy-4-methylthiazol-5-yl)ethyl phosphate => Thiamin monophosphate. 4-Amino-5-hydroxymethyl-2-methylpyrimidine diphosphate + 2-(2-Carboxy-4-methylthiazol-5-yl)ethyl phosphate <=> Thiamin monophosphate + Diphosphate + CO2 (R10712, EC 2.5.1.3). Catalysed by thiamine-phosphate pyrophosphorylase: Kvar_4867.
(9) Thiamin monophosphate => Thiamin diphosphate. ATP + Thiamin monophosphate <=> ADP + Thiamin diphosphate (R00617, EC 2.7.4.16). Catalysed by thiamine-monophosphate kinase: Kvar_4012.

## Reaction sequence 9
(1) L-Glutamyl-tRNA(Glu) => (S)-4-Amino-5-oxopentanoate. Reaction R04109 (Kvar_1947), as in step 2 of reaction sequence 1.
(2) (S)-4-Amino-5-oxopentanoate => 5-Aminolevulinate. Reaction R02272 (Kvar_4212), as in step 3 of reaction sequence 1.
(3) 5-Aminolevulinate => Porphobilinogen. Reaction R00036 (Kvar_4065), as in step 4 of reaction sequence 1.
(4) Porphobilinogen => Hydroxymethylbilane. Reaction R00084 (Kvar_4928), as in step 5 of reaction sequence 1.
(5) Hydroxymethylbilane => Uroporphyrinogen III. Reaction R03165 (Kvar_4929), as in step 6 of reaction sequence 1.
(6) Uroporphyrinogen III => Precorrin 2. 2 S-Adenosyl-L-methionine + Uroporphyrinogen III <=> 2 S-Adenosyl-L-homocysteine + Precorrin 2 (R03194, EC 2.1.1.107). Catalysed by uroporphyrin-III C-methyltransferase / precorrin-2 dehydrogenase / sirohydrochlorin ferrochelatase: Kvar_0347, Kvar_0950; uroporphyrin-III C-methyltransferase: Kvar_4930.
(7) Precorrin 2 => Sirohydrochlorin. Precorrin 2 + NAD+ <=> Sirohydrochlorin + NADH + H+ (R03947, EC 1.3.1.76). Catalysed by uroporphyrin-III C-methyltransferase / precorrin-2 dehydrogenase / sirohydrochlorin ferrochelatase: Kvar_0347, Kvar_0950.
(8) Sirohydrochlorin => Siroheme. Siroheme + 2 H+ <=> Fe2+ + Sirohydrochlorin (R02864, EC 4.99.1.4). Catalysed by uroporphyrin-III C-methyltransferase / precorrin-2 dehydrogenase / sirohydrochlorin ferrochelatase: Kvar_0347, Kvar_0950.

## Reaction sequence 10
(1) Chorismate <=> 4-Hydroxybenzoate. Reaction R01302 (Kvar_4821), as in step 1 of reaction sequence 6.
(2) 4-Hydroxybenzoate + all-trans-Polyprenyl diphosphate => 4-Hydroxy-3-polyprenylbenzoate. Reaction R05000 (Kvar_4820), as in step 2 of reaction sequence 6.
(3) 4-Hydroxy-3-polyprenylbenzoate => 2-Polyprenylphenol. Reaction R04985 (Kvar_4895, Kvar_0967, Kvar_1353), as in step 3 of reaction sequence 6.
(4) 2-Polyprenylphenol => 2-Polyprenyl-6-hydroxyphenol. 2-Polyprenylphenol + Prephenate + Acceptor <=> 2-Polyprenyl-6-hydroxyphenol + Phenylpyruvate + CO2 + Reduced acceptor (R13439, EC 1.97.1.15). Catalysed by 2-(all-trans-polyprenyl)phenol 6-hydroxylase (prephenate) UbiU: Kvar_0531; 2-(all-trans-polyprenyl)phenol 6-hydroxylase (prephenate) UbiV: Kvar_0530.
(5) 2-Polyprenyl-6-hydroxyphenol => 2-Polyprenyl-6-methoxyphenol. Reaction R08769 (Kvar_1412), as in step 5 of reaction sequence 6.
(6) 2-Polyprenyl-6-methoxyphenol => 2-Methoxy-6-all-trans-polyprenyl-1,4-benzoquinol. 2-Polyprenyl-6-methoxyphenol + Prephenate + Acceptor <=> 2-Methoxy-6-all-trans-polyprenyl-1,4-benzoquinol + Phenylpyruvate + CO2 + Reduced acceptor (R13440, EC 1.97.1.15). Catalysed by 2-(all-trans-polyprenyl)phenol 6-hydroxylase (prephenate) UbiU: Kvar_0531; 2-(all-trans-polyprenyl)phenol 6-hydroxylase (prephenate) UbiV: Kvar_0530.
(7) 2-Methoxy-6-all-trans-polyprenyl-1,4-benzoquinol => 5-Methoxy-2-methyl-3-(all-trans-polyprenyl)benzene-1,4-diol. Reaction R09737 (Kvar_4903), as in step 7 of reaction sequence 6.
(8) 5-Methoxy-2-methyl-3-(all-trans-polyprenyl)benzene-1,4-diol => 3-Demethylubiquinol. 5-Methoxy-2-methyl-3-(all-trans-polyprenyl)benzene-1,4-diol + Prephenate + Acceptor <=> 3-Demethylubiquinol + Phenylpyruvate + CO2 + Reduced acceptor (R13441, EC 1.97.1.15). Catalysed by 2-(all-trans-polyprenyl)phenol 6-hydroxylase (prephenate) UbiU: Kvar_0531; 2-(all-trans-polyprenyl)phenol 6-hydroxylase (prephenate) UbiV: Kvar_0530.
(9) 3-Demethylubiquinol => Ubiquinol. Reaction R12657 (Kvar_1412), as in step 9 of reaction sequence 6.

## Reaction sequence 11
(1) D-Erythrose 4-phosphate <=> 4-Phospho-D-erythronate. D-Erythrose 4-phosphate + NAD+ + H2O <=> 4-Phospho-D-erythronate + NADH + H+ (R01825, EC 1.2.1.72). Catalysed by D-erythrose 4-phosphate dehydrogenase: Kvar_0712.
(2) 4-Phospho-D-erythronate <=> 2-Oxo-3-hydroxy-4-phosphobutanoate. 4-Phospho-D-erythronate + NAD+ <=> 2-Oxo-3-hydroxy-4-phosphobutanoate + NADH + H+ (R04210, EC 1.1.1.290). Catalysed by erythronate-4-phosphate dehydrogenase: Kvar_1344.
(3) 2-Oxo-3-hydroxy-4-phosphobutanoate <=> O-Phospho-4-hydroxy-L-threonine. O-Phospho-4-hydroxy-L-threonine + 2-Oxoglutarate <=> 2-Oxo-3-hydroxy-4-phosphobutanoate + L-Glutamate (R05085, EC 2.6.1.52). Catalysed by phosphoserine aminotransferase: Kvar_3441.

This pathway is Biosynthesis of cofactors - Klebsiella variicola At-22.
KEGG pathway kva01240
Class: Pathway map
